SRR9206446.asm1 (Gibbons-Lab/2021_microbiome_course_data): Nucleotide Metabolism
Organism: an organism or community that the file does not name
47 reactions and 19 genes.
The model file names no subsystems; reactions are grouped by the subsystem or pathway that their identifiers have in BiGG, VMH, KEGG or MetaCyc, so a group may be only a fragment of its pathway.

1. Adenylate kinase (Inorganic triphosphate) (ADK2), EC 2.7.4.3
   AMP + Inorganic triphosphate <=> ADP + Diphosphate  (cytosol)
   Genes: k141_123_103
   MetaNetX MNXR95451

2. Adenylate kinase (Inorganic triphosphate) (ADK2_1)
   AMP + Inorganic triphosphate <=> ADP + Diphosphate  (cytosol)
   Genes: k141_123_103

3. NCAIR synthetase and NCAIR mutase (AIRC4)
   5-amino-1-(5-phospho-D-ribosyl)imidazole + ATP + Bicarbonate => 5-amino-1-(5-phospho-D-ribosyl)imidazole-4-carboxylate + ADP + H+ + Phosphate  (cytosol)
   Genes: k141_18_3

4. Aspartate carbamoyltransferase (ASPCT_2)
   L-Aspartate + Carbamoyl phosphate => N-Carbamoyl-L-aspartate + H+ + Phosphate  (cytosol)
   Genes: k141_75_66

5. ATP pyridoxal 5'-phosphotransferase (ATPX5P)
   ATP + Pyridoxamine => ADP + Pyridoxamine 5'-phosphate + H+  (cytosol)
   Genes: k141_63_441

6. DTTP cytidine 5'-phosphotransferase (CDDTPP)
   Cytidine + DTTP <=> CMP + DTDP + H+  (cytosol)
   Genes: k141_61_80

7. CMP deaminase (CMPDAi), EC 3.5.4.12
   CMP + H2O + H+ => Ammonium + UMP  (cytosol)
   Genes: k141_110_77 or k141_49_38
   MetaNetX MNXR96803

8. CTP synthase  NH3 (CTPS1), EC 6.3.4.2
   ATP + Ammonium + UTP => ADP + CTP + 2 H+ + Phosphate  (cytosol)
   Genes: k141_51_66
   Rhea 16597, 16598; KEGG R00571; MetaNetX MNXR96944

9. Cytidine kinase (ATP) (CYTDK1_1)
   ATP + Cytidine => ADP + CMP + H+  (cytosol)
   Genes: k141_61_80

10. Cytidine kinase (GTP) (CYTDK2_1)
   Cytidine + GTP => CMP + GDP + H+  (cytosol)
   Genes: k141_61_80

11. Cytidylate kinase (dCMP,dGTP) (CYTK11_1)
   Cytidine + DGTP <=> CMP + DGDP + H+  (cytosol)
   Genes: k141_61_80

12. DATP cytidine 5'-phosphotransferase (DACTPP)
   Cytidine + DATP => CMP + DADP + H+  (cytosol)
   Genes: k141_61_80

13. DATP uridine 5'-phosphotransferase (DAUPP)
   DATP + Uridine => DADP + UMP + H+  (cytosol)
   Genes: k141_61_80

14. DCTP cytidine 5'-phosphotransferase (DCPP)
   Cytidine + DCTP => CMP + DCDP + H+  (cytosol)
   Genes: k141_61_80

15. DGTP uridine 5'-phosphotransferase (DGUPP)
   DGTP + Uridine => DGDP + UMP + H+  (cytosol)
   Genes: k141_61_80

16. Dihydoorotic acid dehydrogenase NAD (DHORD6)
   (S)-Dihydroorotate + NAD+ => H+ + NADH + Orotate  (cytosol)
   Genes: k141_63_28 or (k141_63_124 and k141_63_125)

17. Deoxyribokinase (DRBK_1)
   ATP + Deoxyribose => 2-Deoxy-D-ribose 5-phosphate + ADP + H+  (cytosol)
   Genes: k141_122_44

18. DTTP uridine 5'-phosphotransferase (DTUPP)
   DTTP + Uridine => DTDP + UMP + H+  (cytosol)
   Genes: k141_61_80

19. DUTP cytidine 5'-phosphotransferase (DUCYTP)
   Cytidine + DUTP => CMP + DUDP + H+  (cytosol)
   Genes: k141_61_80

20. DUTP uridine 5'-phosphotransferase (DUUPP)
   DUTP + Uridine => DUDP + UMP + H+  (cytosol)
   Genes: k141_61_80

21. Glutamyl-tRNA synthetase (GLUTRS_3)
   ATP + L-Glutamate + TRNA (Glu) => AMP + L-Glutamyl-tRNA(Glu) + Diphosphate  (cytosol)
   Genes: k141_62_15

22. 5-Methylcytosine aminohydrolase (MCSNAH), EC 3.5.4.1
   5-Methylcytosine + H2O + H+ => Ammonium + Thymine  (cytosol)
   Genes: k141_33_125
   Rhea 30759, 30760; KEGG R01411; MetaNetX MNXR101425

23. Nucleoside triphosphate pyrophosphorylase (ditp) (NTPP10_1)
   DITP(4-) + H2O => DIMP C10H12N4O7P + Diphosphate + H+  (cytosol)
   Genes: k141_115_40

24. Nucleoside triphosphate pyrophosphorylase (xtp) (NTPP11_1)
   H2O + XTP => Diphosphate + Xanthosine 5'-phosphate + H+  (cytosol)
   Genes: k141_115_40

25. Nucleoside triphosphate pyrophosphorylase (dgtp) (NTPP1_1)
   DGTP + H2O => DGMP + Diphosphate + H+  (cytosol)
   Genes: k141_115_40

26. Nucleoside triphosphate pyrophosphorylase (gtp) (NTPP2_1)
   GTP + H2O => GMP + Diphosphate + H+  (cytosol)
   Genes: k141_115_40

27. Nucleoside triphosphate pyrophosphorylase (utp) (NTPP8_1)
   H2O + UTP => Diphosphate + UMP + H+  (cytosol)
   Genes: k141_115_40

28. Nucleoside triphosphate pyrophosphorylase (itp) (NTPP9_1)
   H2O + ITP => IMP + Diphosphate + H+  (cytosol)
   Genes: k141_115_40

29. Purine-nucleoside phosphorylase (Adenosine) (PUNP1_1)
   Adenosine + Phosphate <=> Adenine + Alpha-D-Ribose 1-phosphate  (cytosol)
   Genes: k141_103_170

30. Purine-nucleoside phosphorylase (Deoxyadenosine) (PUNP2_1)
   Deoxyadenosine + Phosphate <=> 2-Deoxy-D-ribose 1-phosphate + Adenine  (cytosol)
   Genes: k141_103_170

31. Deoxyuridine phosphorylase (DURIPP_1)
   Deoxyuridine + Phosphate <=> 2-Deoxy-D-ribose 1-phosphate + Uracil  (cytosol)
   Genes: k141_103_170

32. Purine-nucleoside phosphorylase (Deoxyguanosine) (PUNP4_1)
   Deoxyguanosine + Phosphate <=> 2-Deoxy-D-ribose 1-phosphate + Guanine  (cytosol)
   Genes: k141_103_170

33. Purine-nucleoside phosphorylase (Deoxyinosine) (PUNP6_1)
   Deoxyinosine + Phosphate <=> 2-Deoxy-D-ribose 1-phosphate + Hypoxanthine  (cytosol)
   Genes: k141_103_170

34. Purine-nucleoside phosphorylase (Inosine) (PUNP5_1)
   Inosine + Phosphate <=> Hypoxanthine + Alpha-D-Ribose 1-phosphate  (cytosol)
   Genes: k141_103_170

35. Purine-nucleoside phosphorylase (Xanthosine) (PUNP7_1)
   Phosphate + Xanthosine <=> Alpha-D-Ribose 1-phosphate + Xanthine  (cytosol)
   Genes: k141_103_170

36. Pyrimidine-nucleoside phosphorylase (cytosine) (PYNP1_1)
   Cytidine + Phosphate <=> Cytosine + Alpha-D-Ribose 1-phosphate  (cytosol)

37. Purine-nucleoside phosphorylase (Guanosine) (PUNP3_1)
   Guanosine + Phosphate => Guanine + Alpha-D-Ribose 1-phosphate  (cytosol)
   Genes: k141_103_170

38. Thymidine kinase (ATP:thymidine) (TMDK1_1)
   ATP + Thymidine => ADP + DTMP + H+  (cytosol)
   Genes: k141_33_86

39. UTP cytidine 5'-phosphotransferase (UCPP)
   Cytidine + UTP => CMP + UDP + H+  (cytosol)
   Genes: k141_61_80

40. DCTP uridine 5'-phosphotransferase (UDCTPP)
   DCTP + Uridine => DCDP + UMP + H+  (cytosol)
   Genes: k141_61_80

41. UTP uridine 5'-phosphotransferase (UDUPP)
   Uridine + UTP => UDP + UMP + H+  (cytosol)
   Genes: k141_61_80

42. Uridine kinase (ATP:Uridine) (URIK1_1)
   ATP + Uridine => ADP + UMP + H+  (cytosol)
   Genes: k141_61_80

43. Uridine kinase (GTP:Uridine) (URIK2_1)
   GTP + Uridine => GDP + UMP + H+  (cytosol)
   Genes: k141_61_80

44. Uridine kinase (ITP:Uridine) (URIK3_1)
   ITP + Uridine => IDP + UMP + H+  (cytosol)
   Genes: k141_61_80

45. ITP cytidine 5'-phosphotransferase (UUPP)
   Cytidine + ITP => CMP + IDP + H+  (cytosol)
   Genes: k141_83_74

46. Deoxyuridine kinase (ATP:Deoxyuridine) (DURIK1_1)
   ATP + Deoxyuridine => ADP + DUMP + H+  (cytosol)
   Genes: k141_33_86

47. 5'-nucleotidase (dUMP) (NTD1_1)
   DUMP + H2O => Deoxyuridine + Phosphate  (cytosol)
   Genes: k141_33_86 or k141_88_13